Glycerophospholipid metabolism in Clostridioides difficile M120 (part 1 of 2)
Subsystem of AGORA2 Clostridioides difficile M120, a genome-scale metabolic model of Clostridioides difficile M120, version 2.01. It holds 173 reactions and 51 genes.

1. 1,3-propanediol dehydrogenase, reversible, EC 1.1.1.202
   3-Hydroxypropanal + H+ + NADH ⇌ Propane-1,3-diol + NAD+  (cytosol)
   Genes: CDIFFM120_RS01985 or CDIFFM120_RS01985

2. CDPcholine:1-alkenyl-2-acylglycerol cholinephosphotransferase
   1-Alkenyl-2-acylglycerol + CDPcholine ⇌ Choline plasmalogen + CMP + H+  (cytosol)
   Genes: WP_003421304.1

3. anteisoheptadecanoyl-UDP-glucosyltransferase (monoglucosyl)
   1,2-Dianteisoheptadecanoyl-sn-glycerol + UDPglucose ⇌ H+ + Monoglucosyl-1,2 dianteisoheptadecanoylglycerol + UDP  (cytosol)
   Genes: CDIFFM120_RS14705

4. anteisoheptadecanoyl-UDP-glucosyltransferase (diglucosyl)
   Monoglucosyl-1,2 dianteisoheptadecanoylglycerol + UDPglucose ⇌ Diglucosyl-1,2 dianteisoheptadecanoylglycerol + H+ + UDP  (cytosol)
   Genes: CDIFFM120_RS14705

5. 14-methyl-hexa-decanoyl-ACP[acyl-carrier-protein] transferase, EC 2.3.1.180
   14-methyl-hexa-decanoyl-ACP + CoA ⇌ acyl carrier protein + fa12coa,Anteiso-C17:0 CoA Anteisoheptadecanoyl-CoA  (cytosol)
   Genes: CDIFFM120_RS06500

6. 2-methylbutanoyl-CoA[acyl-carrier-protein] transferase, EC 2.3.1.180
   2-methylbutanoyl-CoA(4-) + acyl carrier protein ⇌ 2-methylbutanoyl-ACP,2-methylbutyryl-ACP + CoA  (cytosol)
   Genes: CDIFFM120_RS06500

7. 12-methyl-tetra-decanoyl-ACP[acyl-carrier-protein] transferase, EC 2.3.1.180
   12-methyl-tetra-decanoyl-ACP + CoA ⇌ acyl carrier protein + fa4coa,Anteiso-C15:0 CoA Anteisopentadecanoyl-CoA  (cytosol)
   Genes: CDIFFM120_RS06500

8. 2-methylpropionyl-CoA[acyl-carrier-protein] transferase, EC 2.3.1.180
   acyl carrier protein + isobutyryl-CoA(4-) ⇌ 2-methylpropionyl-ACP,isobutyryl-ACP + CoA  (cytosol)
   Genes: CDIFFM120_RS06500

9. 14-methyl-pentadecanoyl-ACP[acyl-carrier-protein] transferase, EC 2.3.1.180
   14-methyl-pentadecanoyl-ACP + CoA ⇌ acyl carrier protein + fa6coa,Iso-C16:0 CoA Isohexadecanoyl-CoA  (cytosol)
   Genes: CDIFFM120_RS06500

10. 15-methyl-hexa-decanoyl-ACP[acyl-carrier-protein] transferase, EC 2.3.1.180
   15-methyl-hexa-decanoyl-ACP + CoA ⇌ acyl carrier protein + fa11coa, Iso-C17:0 CoA Isoheptadecanoyl-CoA  (cytosol)
   Genes: CDIFFM120_RS06500

11. 13-methyl-tetra-decanoyl-ACP[acyl-carrier-protein] transferase, EC 2.3.1.180
   13-methyl-tetra-decanoyl-ACP + CoA ⇌ acyl carrier protein + fa3coa,Iso-C15:0 CoA Isopentadecanoyl-CoA  (cytosol)
   Genes: CDIFFM120_RS06500

12. 12-methyl-tridecanoyl-ACP[acyl-carrier-protein] transferase, EC 2.3.1.180
   12-methyl-tridecanoyl-ACP + CoA ⇌ acyl carrier protein + fa1coa,Iso-C14:0 CoA Isotetradecanoyl-CoA  (cytosol)
   Genes: CDIFFM120_RS06500

13. 3-methylbutanoyl-CoA[acyl-carrier-protein] transferase, EC 2.3.1.180
   acyl carrier protein + Isovaleryl-CoA ⇌ 3-methylbutanoyl-ACP,isovaleryl-ACP + CoA  (cytosol)
   Genes: CDIFFM120_RS06500

14. hexadecanoyl-ACP[acyl-carrier-protein] transferase, EC 2.3.1.180
   CoA + Palmitoyl-ACP (n-C16:0ACP) ⇌ acyl carrier protein + Palmitoyl-CoA (n-C16:0CoA)  (cytosol)
   Genes: CDIFFM120_RS06500

15. stearyl-ACP[acyl-carrier-protein] transferase, EC 2.3.1.180
   CoA + Octadecanoyl-ACP (n-C18:0ACP) ⇌ acyl carrier protein + Stearoyl-CoA (n-C18:0CoA)  (cytosol)
   Genes: CDIFFM120_RS06500

16. tetradecanoyl-ACP[acyl-carrier-protein] transferase, EC 2.3.1.180
   CoA + Myristoyl-ACP (n-C14:0ACP) ⇌ acyl carrier protein + Tetradecanoyl-CoA (n-C14:0CoA)  (cytosol)
   Genes: CDIFFM120_RS06500

17. myristoyl-1-acylglycerol-3-phosphate O-acyltransferase, EC 2.3.1.51
   1-tetradecanoyl-sn-glycerol 3-phosphate + Tetradecanoyl-CoA (n-C14:0CoA) → CoA + 1,2-ditetradecanoyl-sn-glycerol 3-phosphate  (cytosol)
   Genes: WP_003420423.1 or CDIFFM120_RS09420 or WP_003423868.1 or CDIFFM120_RS09990

18. CDP-diacylglycerol synthetase (n-C14:0), EC 2.7.7.41
   CTP + H+ + 1,2-ditetradecanoyl-sn-glycerol 3-phosphate → CDP-1,2-ditetradecanoylglycerol + Diphosphate  (cytosol)
   Genes: CDIFFM120_RS11680 or WP_003424527.1

19. Phosphatidylglycerol synthase (n-C14:0), EC 2.7.8.5
   CDP-1,2-ditetradecanoylglycerol + Glycerol 3-phosphate → CMP + H+ + Phosphatidylglycerophosphate (ditetradecanoyl, n-C14:0)  (cytosol)
   Genes: WP_009905407.1 or CDIFFM120_RS07365

20. phosphatidylglycerol phosphate phosphatase (n-C14:0), EC 3.1.3.27
   H2O + Phosphatidylglycerophosphate (ditetradecanoyl, n-C14:0) → Phosphatidylglycerol (ditetradecanoyl, n-C14:0) + phosphate  (cytosol)
   Genes: CDIFFM120_RS14465

21. myristoyl-cardiolipin synthase, EC 2.7.8.-
   2 Phosphatidylglycerol (ditetradecanoyl, n-C14:0) ⇌ cardiolipin (tetratetradecanoyl, n-C14:0) + Glycerol  (cytosol)
   Genes: CDIFFM120_RS17785 or CDIFFM120_RS01650

22. palmitoyl-cardiolipin synthase, EC 2.7.8.-
   2 Phosphatidylglycerol (dihexadecanoyl, n-C16:0) ⇌ cardiolipin (tetrahexadecanoyl, n-C16:0) + Glycerol  (cytosol)
   Genes: CDIFFM120_RS01650 or CDIFFM120_RS17785

23. stearoyl-cardiolipin synthase, EC 2.7.8.-
   2 Phosphatidylglycerol (dioctadecanoyl, n-C18:0) ⇌ cardiolipin (tetraoctadecanoyl, n-C18:0) + Glycerol  (cytosol)
   Genes: CDIFFM120_RS17785 or CDIFFM120_RS01650

24. anteisopentadecanoyl-cardiolipin synthase, EC 2.7.8.-
   2 Phosphatidylglycerol (12-methyl-tetradecanoyl, anteiso-C15) ⇌ cardiolipin (12-methyl-tetradecanoyl, anteiso-C15) + Glycerol  (cytosol)
   Genes: CDIFFM120_RS01650 or CDIFFM120_RS17785

25. anteisoheptadecanoyl-cardiolipin synthase, EC 2.7.8.-
   2 Phosphatidylglycerol (14-methyl-hexadecanoyl, anteiso-C17) ⇌ cardiolipin (14-methyl-hexadecanoyl, anteiso-C17) + Glycerol  (cytosol)
   Genes: CDIFFM120_RS01650 or CDIFFM120_RS17785

26. isotetradecanoyl-cardiolipin synthase, EC 2.7.8.-
   2 Phosphatidylglycerol (12-methyltridecanoyl, iso-C14) ⇌ cardiolipin (12-methyl-tridecanoyl, iso-C14) + Glycerol  (cytosol)
   Genes: CDIFFM120_RS01650 or CDIFFM120_RS17785

27. isopentadecanoyl-cardiolipin synthase, EC 2.7.8.-
   2 Phosphatidylglycerol (13-methyltetradecanoyl, iso-C15) ⇌ cardiolipin (13-methyl-tetradecanoyl, iso-C15) + Glycerol  (cytosol)
   Genes: CDIFFM120_RS17785 or CDIFFM120_RS01650

28. isohexadecanoyl-cardiolipin synthase, EC 2.7.8.-
   2 Phosphatidylglycerol (14-methylpentadecanoyl, iso-C16) ⇌ cardiolipin (14-methyl-pentadecanoyl, iso-C16) + Glycerol  (cytosol)
   Genes: CDIFFM120_RS01650 or CDIFFM120_RS17785

29. isoheptadecanoyl-cardiolipin synthase, EC 2.7.8.-
   2 Phosphatidylglycerol (15-methyl-hexadecanoyl, iso-C17) ⇌ cardiolipin (15-methyl-hexadecanoyl, iso-C17) + Glycerol  (cytosol)
   Genes: CDIFFM120_RS01650 or CDIFFM120_RS17785

30. Glycerol Kinase, EC 2.7.1.30
   ATP + Glycerol → ADP + Glycerol 3-phosphate + H+  (cytosol)
   Genes: WP_009905427.1 or CDIFFM120_RS07670 or WP_003418383.1 or CDIFFM120_RS04695

31. glycerol-3-phosphate acyltransferase (C12:0), EC 2.3.1.15
   Dodecanoyl-ACP (n-C12:0ACP) + Glycerol 3-phosphate → 1-acyl-sn-glycerol 3-phosphate(2-) + acyl carrier protein  (cytosol)
   Genes: CDIFFM120_RS06485 and CDIFFM120_RS14170

32. 1-tetradecanoyl-sn-glycerol 3-phosphate O-acyltransferase (n-C12:0), EC 2.3.1.51
   1-acyl-sn-glycerol 3-phosphate(2-) + Dodecanoyl-ACP (n-C12:0ACP) → acyl carrier protein + 1,2-didodecanoyl-sn-glycerol 3-phosphate  (cytosol)
   Genes: WP_003420423.1 or CDIFFM120_RS09990 or CDIFFM120_RS09420 or WP_003423868.1

33. CDP-diacylglycerol synthetase (n-C12:0), EC 2.7.7.41
   CTP + H+ + 1,2-didodecanoyl-sn-glycerol 3-phosphate → CDP-1,2-didodecanoylglycerol + Diphosphate  (cytosol)
   Genes: CDIFFM120_RS11680 or WP_003424527.1

34. Phosphatidylglycerol synthase (n-C12:0), EC 2.7.8.5
   CDP-1,2-didodecanoylglycerol + Glycerol 3-phosphate → CMP + H+ + Phosphatidylglycerophosphate (didodecanoyl, n-C12:0)  (cytosol)
   Genes: WP_009905407.1 or CDIFFM120_RS07365

35. phosphatidylglycerol phosphate phosphatase (n-C14:0), EC 3.1.3.27
   H2O + Phosphatidylglycerophosphate (didodecanoyl, n-C12:0) → Phosphatidylglycerol (didodecanoyl, n-C12:0) + phosphate  (cytosol)
   Genes: CDIFFM120_RS14465

36. Lysophospholipase L1 (2-acylglycerophosphotidate, n-C12:0), EC 3.1.1.5
   1-acyl-sn-glycerol 3-phosphate(2-) + H2O → laurate + Glycerol 3-phosphate + H+  (cytosol)
   Genes: (CDIFFM120_RS07400 or CDIFFM120_RS03950 or CDIFFM120_RS17585) or CDIFFM120_RS08660

37. glycerol-3-phosphate acyltransferase (C14:0), EC 2.3.1.15
   Glycerol 3-phosphate + Myristoyl-ACP (n-C14:0ACP) → 1-tetradecanoyl-sn-glycerol 3-phosphate + acyl carrier protein  (cytosol)
   Genes: CDIFFM120_RS06485 and CDIFFM120_RS14170

38. 1-tetradecanoyl-sn-glycerol 3-phosphate O-acyltransferase (n-C14:0), EC 2.3.1.51
   1-tetradecanoyl-sn-glycerol 3-phosphate + Myristoyl-ACP (n-C14:0ACP) → acyl carrier protein + 1,2-ditetradecanoyl-sn-glycerol 3-phosphate  (cytosol)
   Genes: WP_003420423.1 or WP_003423868.1 or CDIFFM120_RS09420 or CDIFFM120_RS09990

39. Lysophospholipase L1 (2-acylglycerophosphotidate, n-C14:0), EC 3.1.1.5
   1-tetradecanoyl-sn-glycerol 3-phosphate + H2O → Glycerol 3-phosphate + H+ + tetradecanoate (n-C14:0)  (cytosol)
   Genes: (CDIFFM120_RS07400 or CDIFFM120_RS17585 or CDIFFM120_RS03950) or CDIFFM120_RS08660

40. glycerol-3-phosphate acyltransferase (C14:1), EC 2.3.1.15
   Glycerol 3-phosphate + cis-tetradec-7-enoyl-[acyl-carrier protein] (n-C14:1) → 1-tetradec-7-enoyl-sn-glycerol 3-phosphate + acyl carrier protein  (cytosol)
   Genes: CDIFFM120_RS14170 and CDIFFM120_RS06485

41. 1-tetradec-7-enoyl-sn-glycerol 3-phosphate O-acyltransferase (n-C14:1), EC 2.3.1.51
   1-tetradec-7-enoyl-sn-glycerol 3-phosphate + cis-tetradec-7-enoyl-[acyl-carrier protein] (n-C14:1) → acyl carrier protein + 1,2-ditetradec-7-enoyl-sn-glycerol 3-phosphate  (cytosol)
   Genes: WP_003420423.1 or CDIFFM120_RS09990 or CDIFFM120_RS09420 or WP_003423868.1

42. CDP-diacylglycerol synthetase (n-C14:1), EC 2.7.7.41
   CTP + H+ + 1,2-ditetradec-7-enoyl-sn-glycerol 3-phosphate → CDP-1,2-ditetradec-7-enoylglycerol + Diphosphate  (cytosol)
   Genes: WP_003424527.1 or CDIFFM120_RS11680

43. Phosphatidylglycerol synthase (n-C14:1), EC 2.7.8.5
   CDP-1,2-ditetradec-7-enoylglycerol + Glycerol 3-phosphate → CMP + H+ + Phosphatidylglycerophosphate (ditetradec-7-enoyl, n-C14:1)  (cytosol)
   Genes: CDIFFM120_RS07365 or WP_009905407.1

44. phosphatidylglycerol phosphate phosphatase (n-C14:1), EC 3.1.3.27
   H2O + Phosphatidylglycerophosphate (ditetradec-7-enoyl, n-C14:1) → Phosphatidylglycerol (ditetradec-7-enoyl, n-C14:1) + phosphate  (cytosol)
   Genes: CDIFFM120_RS14465

45. Lysophospholipase L1 (2-acylglycerophosphotidate, n-C14:1), EC 3.1.1.5
   1-tetradec-7-enoyl-sn-glycerol 3-phosphate + H2O → Glycerol 3-phosphate + H+ + tetradecenoate (n-C14:1)  (cytosol)
   Genes: (CDIFFM120_RS03950 or CDIFFM120_RS17585 or CDIFFM120_RS07400) or CDIFFM120_RS08660

46. glycerol-3-phosphate acyltransferase (C16:0), EC 2.3.1.15
   Glycerol 3-phosphate + Palmitoyl-ACP (n-C16:0ACP) → 1-hexadecanoyl-sn-glycerol 3-phosphate + acyl carrier protein  (cytosol)
   Genes: CDIFFM120_RS14170 and CDIFFM120_RS06485

47. palmitoyl-1-acylglycerol-3-phosphate O-acyltransferase, EC 2.3.1.51
   1-hexadecanoyl-sn-glycerol 3-phosphate + Palmitoyl-CoA (n-C16:0CoA) → CoA + 1,2-dihexadecanoyl-sn-glycerol 3-phosphate  (cytosol)
   Genes: WP_003420423.1 or CDIFFM120_RS09990 or CDIFFM120_RS09420 or WP_003423868.1

48. CDP-diacylglycerol synthetase (n-C16:0), EC 2.7.7.41
   CTP + H+ + 1,2-dihexadecanoyl-sn-glycerol 3-phosphate → CDP-1,2-dihexadecanoylglycerol + Diphosphate  (cytosol)
   Genes: CDIFFM120_RS11680 or WP_003424527.1

49. Phosphatidylglycerol synthase (n-C16:0), EC 2.7.8.5
   CDP-1,2-dihexadecanoylglycerol + Glycerol 3-phosphate → CMP + H+ + Phosphatidylglycerophosphate (dihexadecanoyl, n-C16:0)  (cytosol)
   Genes: WP_009905407.1 or CDIFFM120_RS07365

50. phosphatidylglycerol phosphate phosphatase (n-C16:0), EC 3.1.3.27
   H2O + Phosphatidylglycerophosphate (dihexadecanoyl, n-C16:0) → Phosphatidylglycerol (dihexadecanoyl, n-C16:0) + phosphate  (cytosol)
   Genes: CDIFFM120_RS14465

51. 1-hexadecanoyl-sn-glycerol 3-phosphate O-acyltransferase (n-C16:0), EC 2.3.1.51
   1-hexadecanoyl-sn-glycerol 3-phosphate + Palmitoyl-ACP (n-C16:0ACP) → acyl carrier protein + 1,2-dihexadecanoyl-sn-glycerol 3-phosphate  (cytosol)
   Genes: CDIFFM120_RS09990 or CDIFFM120_RS09420 or WP_003423868.1 or WP_003420423.1

52. Lysophospholipase L1 (2-acylglycerophosphotidate, n-C16:0), EC 3.1.1.5
   1-hexadecanoyl-sn-glycerol 3-phosphate + H2O → Glycerol 3-phosphate + H+ + Hexadecanoate (n-C16:0)  (cytosol)
   Genes: (CDIFFM120_RS03950 or CDIFFM120_RS17585 or CDIFFM120_RS07400) or CDIFFM120_RS08660

53. glycerol-3-phosphate acyltransferase (C16:1), EC 2.3.1.15
   Glycerol 3-phosphate + cis-hexadec-9-enoyl-[acyl-carrier protein] (n-C16:1) → 1-hexadec-9-enoyl-sn-glycerol 3-phosphate + acyl carrier protein  (cytosol)
   Genes: CDIFFM120_RS14170 and CDIFFM120_RS06485

54. 1-hexadec-7-enoyl-sn-glycerol 3-phosphate O-acyltransferase (n-C16:1), EC 2.3.1.51
   1-hexadec-9-enoyl-sn-glycerol 3-phosphate + cis-hexadec-9-enoyl-[acyl-carrier protein] (n-C16:1) → acyl carrier protein + 1,2-dihexadec-9-enoyl-sn-glycerol 3-phosphate  (cytosol)
   Genes: CDIFFM120_RS09990 or WP_003423868.1 or CDIFFM120_RS09420 or WP_003420423.1

55. CDP-diacylglycerol synthetase (n-C16:1), EC 2.7.7.41
   CTP + H+ + 1,2-dihexadec-9-enoyl-sn-glycerol 3-phosphate → CDP-1,2-dihexadec-9-enoylglycerol + Diphosphate  (cytosol)
   Genes: WP_003424527.1 or CDIFFM120_RS11680

56. Phosphatidylglycerol synthase (n-C16:1), EC 2.7.8.5
   CDP-1,2-dihexadec-9-enoylglycerol + Glycerol 3-phosphate → CMP + H+ + Phosphatidylglycerophosphate (dihexadec-9-enoyl, n-C16:1)  (cytosol)
   Genes: CDIFFM120_RS07365 or WP_009905407.1

57. phosphatidylglycerol phosphate phosphatase (n-C16:1), EC 3.1.3.27
   H2O + Phosphatidylglycerophosphate (dihexadec-9-enoyl, n-C16:1) → Phosphatidylglycerol (dihexadec-9-enoyl, n-C16:1) + phosphate  (cytosol)
   Genes: CDIFFM120_RS14465

58. Lysophospholipase L1 (2-acylglycerophosphotidate, n-C16:1), EC 3.1.1.5
   1-hexadec-9-enoyl-sn-glycerol 3-phosphate + H2O → Glycerol 3-phosphate + H+ + Hexadecenoate (n-C16:1)  (cytosol)
   Genes: (CDIFFM120_RS17585 or CDIFFM120_RS03950 or CDIFFM120_RS07400) or CDIFFM120_RS08660

59. glycerol-3-phosphate acyltransferase (C18:0), EC 2.3.1.15
   Glycerol 3-phosphate + Octadecanoyl-ACP (n-C18:0ACP) → 1-octadecanoyl-sn-glycerol 3-phosphate + acyl carrier protein  (cytosol)
   Genes: CDIFFM120_RS06485 and CDIFFM120_RS14170

60. stearoyl-1-acylglycerol-3-phosphate O-acyltransferase, EC 2.3.1.51
   1-octadecanoyl-sn-glycerol 3-phosphate + Stearoyl-CoA (n-C18:0CoA) → CoA + 1,2-dioctadecanoyl-sn-glycerol 3-phosphate  (cytosol)
   Genes: WP_003420423.1 or CDIFFM120_RS09990 or WP_003423868.1 or CDIFFM120_RS09420

61. CDP-diacylglycerol synthetase (n-C18:0), EC 2.7.7.41
   CTP + H+ + 1,2-dioctadecanoyl-sn-glycerol 3-phosphate → CDP-1,2-dioctadecanoylglycerol + Diphosphate  (cytosol)
   Genes: CDIFFM120_RS11680 or WP_003424527.1

62. Phosphatidylglycerol synthase (n-C18:0), EC 2.7.8.5
   CDP-1,2-dioctadecanoylglycerol + Glycerol 3-phosphate → CMP + H+ + Phosphatidylglycerophosphate (dioctadecanoyl, n-C18:0)  (cytosol)
   Genes: WP_009905407.1 or CDIFFM120_RS07365

63. phosphatidylglycerol phosphate phosphatase (n-C18:0), EC 3.1.3.27
   H2O + Phosphatidylglycerophosphate (dioctadecanoyl, n-C18:0) → Phosphatidylglycerol (dioctadecanoyl, n-C18:0) + phosphate  (cytosol)
   Genes: CDIFFM120_RS14465

64. Phosphatidylserine syntase (n-C18:0), EC 2.7.8.8
   CDP-1,2-dioctadecanoylglycerol + L-serine → CMP + H+ + phosphatidylserine (dioctadecanoyl, n-C18:0)  (cytosol)

65. Phosphatidylserine decarboxylase (n-C18:0), EC 4.1.1.65
   H+ + phosphatidylserine (dioctadecanoyl, n-C18:0) → CO2 + phosphatidylethanolamine (dioctadecanoyl, n-C18:0)  (cytosol)

66. 1-octadecanoyl-sn-glycerol 3-phosphate O-acyltransferase (n-C18:0), EC 2.3.1.51
   1-octadecanoyl-sn-glycerol 3-phosphate + Octadecanoyl-ACP (n-C18:0ACP) → acyl carrier protein + 1,2-dioctadecanoyl-sn-glycerol 3-phosphate  (cytosol)
   Genes: CDIFFM120_RS09990 or CDIFFM120_RS09420 or WP_003423868.1 or WP_003420423.1

67. Lysophospholipase L1 (2-acylglycerophosphotidate, n-C18:0), EC 3.1.1.5
   1-octadecanoyl-sn-glycerol 3-phosphate + H2O → Glycerol 3-phosphate + H+ + octadecanoate (n-C18:0)  (cytosol)
   Genes: (CDIFFM120_RS07400 or CDIFFM120_RS03950 or CDIFFM120_RS17585) or CDIFFM120_RS08660

68. glycerol-3-phosphate acyltransferase (C18:1), EC 2.3.1.15
   Glycerol 3-phosphate + cis-octadec-11-enoyl-[acyl-carrier protein] (n-C18:1) → 1-octadec-11-enoyl-sn-glycerol 3-phosphate + acyl carrier protein  (cytosol)
   Genes: CDIFFM120_RS14170 and CDIFFM120_RS06485

69. 1-octadec-7-enoyl-sn-glycerol 3-phosphate O-acyltransferase (n-C18:1), EC 2.3.1.51
   1-octadec-11-enoyl-sn-glycerol 3-phosphate + cis-octadec-11-enoyl-[acyl-carrier protein] (n-C18:1) → acyl carrier protein + 1,2-dioctadec-11-enoyl-sn-glycerol 3-phosphate  (cytosol)
   Genes: WP_003420423.1 or WP_003423868.1 or CDIFFM120_RS09420 or CDIFFM120_RS09990

70. CDP-diacylglycerol synthetase (n-C18:1), EC 2.7.7.41
   CTP + H+ + 1,2-dioctadec-11-enoyl-sn-glycerol 3-phosphate → CDP-1,2-dioctadec-11-enoylglycerol + Diphosphate  (cytosol)
   Genes: WP_003424527.1 or CDIFFM120_RS11680

71. Phosphatidylglycerol synthase (n-C18:1), EC 2.7.8.5
   CDP-1,2-dioctadec-11-enoylglycerol + Glycerol 3-phosphate → CMP + H+ + Phosphatidylglycerophosphate (dioctadec-11-enoyl, n-C18:1)  (cytosol)
   Genes: CDIFFM120_RS07365 or WP_009905407.1

72. phosphatidylglycerol phosphate phosphatase (n-C18:1), EC 3.1.3.27
   H2O + Phosphatidylglycerophosphate (dioctadec-11-enoyl, n-C18:1) → Phosphatidylglycerol (dioctadec-11-enoyl, n-C18:1) + phosphate  (cytosol)
   Genes: CDIFFM120_RS14465

73. Lysophospholipase L1 (2-acylglycerophosphotidate, n-C18:1), EC 3.1.1.5
   1-octadec-11-enoyl-sn-glycerol 3-phosphate + H2O → Glycerol 3-phosphate + H+ + octadecenoate (n-C18:1)  (cytosol)
   Genes: (CDIFFM120_RS17585 or CDIFFM120_RS03950 or CDIFFM120_RS07400) or CDIFFM120_RS08660

74. anteisopentadecanoyl-glycerol-3-phosphate O-acyltransferase, EC 2.3.1.15
   fa4coa,Anteiso-C15:0 CoA Anteisopentadecanoyl-CoA + Glycerol 3-phosphate + H+ → 1-anteisopentadecanoyl-sn-glycerol 3-phosphate (12-methyl-tetradecanoyl, anteiso-C15) + CoA  (cytosol)
   Genes: CDIFFM120_RS14170 and CDIFFM120_RS06485

75. anteisopentadecanoyl-1-acylglycerol-3-phosphate O-acyltransferase, EC 2.3.1.51
   1-anteisopentadecanoyl-sn-glycerol 3-phosphate (12-methyl-tetradecanoyl, anteiso-C15) + fa4coa,Anteiso-C15:0 CoA Anteisopentadecanoyl-CoA → CoA + H+ + 1,2-dianteisopentadecanoyl-sn-glycerol 3-phosphate (12-methyl-tetradecanoyl, anteiso-C15)  (cytosol)
   Genes: WP_003420423.1 or WP_003423868.1 or CDIFFM120_RS09420 or CDIFFM120_RS09990

76. anteisopentadecanoyl-phosphatidate cytidylyltransferase, EC 2.7.7.41
   CTP + H+ + 1,2-dianteisopentadecanoyl-sn-glycerol 3-phosphate (12-methyl-tetradecanoyl, anteiso-C15) → CDP-1,2-dianteisopentadecanoylglycerol (12-methyl-tetradecanoyl, anteiso-C15) + Diphosphate  (cytosol)
   Genes: WP_003424527.1 or CDIFFM120_RS11680

77. anteisopentadecanoyl-CDPdiacylglycerolsn-glycerol-3-phosphate 3-phosphatidyltransferase, EC 2.7.8.5
   CDP-1,2-dianteisopentadecanoylglycerol (12-methyl-tetradecanoyl, anteiso-C15) + Glycerol 3-phosphate → CMP + H+ + Phosphatidylglycerophosphate (12-methyl-tetradecanoyl, anteiso-C15)  (cytosol)
   Genes: WP_009905407.1 or CDIFFM120_RS07365

78. anteisopentadecanoyl-Phosphatidylglycerophosphate phosphohydrolase, EC 3.1.3.27
   H2O + Phosphatidylglycerophosphate (12-methyl-tetradecanoyl, anteiso-C15) → Phosphatidylglycerol (12-methyl-tetradecanoyl, anteiso-C15) + phosphate  (cytosol)
   Genes: CDIFFM120_RS14465

79. anteisoheptadecanoyl-glycerol-3-phosphate O-acyltransferase, EC 2.3.1.15
   fa12coa,Anteiso-C17:0 CoA Anteisoheptadecanoyl-CoA + Glycerol 3-phosphate → 1-anteisoheptadecanoyl-sn-glycerol 3-phosphate (14-methyl-hexadecanoyl, anteiso-C17) + CoA  (cytosol)
   Genes: CDIFFM120_RS14170 and CDIFFM120_RS06485

80. anteisoheptadecanoyl-1-acylglycerol-3-phosphate O-acyltransferase, EC 2.3.1.51
   1-anteisoheptadecanoyl-sn-glycerol 3-phosphate (14-methyl-hexadecanoyl, anteiso-C17) + fa12coa,Anteiso-C17:0 CoA Anteisoheptadecanoyl-CoA → CoA + 1,2-dianteisoheptadecanoyl-sn-glycerol 3-phosphate (14-methyl-hexadecanoyl, anteiso-C17)  (cytosol)
   Genes: WP_003423868.1 or CDIFFM120_RS09420 or CDIFFM120_RS09990 or WP_003420423.1

81. anteisoheptadecanoyl-phosphatidate cytidylyltransferase, EC 2.7.7.41
   CTP + H+ + 1,2-dianteisoheptadecanoyl-sn-glycerol 3-phosphate (14-methyl-hexadecanoyl, anteiso-C17) → CDP-1,2-dianteisoheptadecanoylglycerol (14-methyl-hexadecanoyl, anteiso-C17) + Diphosphate  (cytosol)
   Genes: CDIFFM120_RS11680 or WP_003424527.1

82. anteisoheptadecanoyl-CDPdiacylglycerolsn-glycerol-3-phosphate 3-phosphatidyltransferase, EC 2.7.8.5
   CDP-1,2-dianteisoheptadecanoylglycerol (14-methyl-hexadecanoyl, anteiso-C17) + Glycerol 3-phosphate → CMP + H+ + Phosphatidylglycerophosphate (14-methyl-hexadecanoyl, anteiso-C17)  (cytosol)
   Genes: WP_009905407.1 or CDIFFM120_RS07365

83. anteisoheptadecanoyl-Phosphatidylglycerophosphate phosphohydrolase, EC 3.1.3.27
   H2O + Phosphatidylglycerophosphate (14-methyl-hexadecanoyl, anteiso-C17) → Phosphatidylglycerol (14-methyl-hexadecanoyl, anteiso-C17) + phosphate  (cytosol)
   Genes: CDIFFM120_RS14465

84. anteisoheptadecanoyl-CDPdiacylglycerol-serine O-phosphatidyltransferase, EC 2.7.8.8
   CDP-1,2-dianteisoheptadecanoylglycerol (14-methyl-hexadecanoyl, anteiso-C17) + L-serine → CMP + H+ + Phosphatidylserine (14-methyl-hexadecanoyl, anteiso-C17)  (cytosol)

85. anteisoheptadecanoyl-phosphatidylserine decarboxylase, EC 4.1.1.65
   H+ + Phosphatidylserine (14-methyl-hexadecanoyl, anteiso-C17) → CO2 + Phosphatidylethanolamine (14-methyl-hexadecanoyl, anteiso-C17)  (cytosol)

86. isotetradecanoyl-glycerol-3-phosphate O-acyltransferase, EC 2.3.1.15
   Glycerol 3-phosphate + H+ + fa1coa,Iso-C14:0 CoA Isotetradecanoyl-CoA → 1-isotetradecanoyl-sn-glycerol 3-phosphate (12-methyl-tridecanoyl, iso-C14) + CoA  (cytosol)
   Genes: CDIFFM120_RS06485 and CDIFFM120_RS14170

87. isotetradecanoyl-1-acylglycerol-3-phosphate O-acyltransferase, EC 2.3.1.51
   1-isotetradecanoyl-sn-glycerol 3-phosphate (12-methyl-tridecanoyl, iso-C14) + fa1coa,Iso-C14:0 CoA Isotetradecanoyl-CoA → CoA + H+ + 1,2-diisotetradecanoyl-sn-glycerol 3-phosphate (12-methyl-tridecanoyl, iso-C14)  (cytosol)
   Genes: CDIFFM120_RS09990 or WP_003423868.1 or CDIFFM120_RS09420 or WP_003420423.1

88. isotetradecanoyl-phosphatidate cytidylyltransferase, EC 2.7.7.41
   CTP + H+ + 1,2-diisotetradecanoyl-sn-glycerol 3-phosphate (12-methyl-tridecanoyl, iso-C14) → CDP-1,2-diisotetradecanoylglycerol (12-methyl-tridecanoyl, iso-C14) + Diphosphate  (cytosol)
   Genes: WP_003424527.1 or CDIFFM120_RS11680

89. isotetradecanoyl-CDPdiacylglycerolsn-glycerol-3-phosphate 3-phosphatidyltransferase, EC 2.7.8.5
   CDP-1,2-diisotetradecanoylglycerol (12-methyl-tridecanoyl, iso-C14) + Glycerol 3-phosphate → CMP + H+ + Phosphatidylglycerophosphate (12-methyltridecanoyl, iso-C14)  (cytosol)
   Genes: WP_009905407.1 or CDIFFM120_RS07365

90. isotetradecanoyl-Phosphatidylglycerophosphate phosphohydrolase, EC 3.1.3.27
   H2O + Phosphatidylglycerophosphate (12-methyltridecanoyl, iso-C14) → Phosphatidylglycerol (12-methyltridecanoyl, iso-C14) + phosphate  (cytosol)
   Genes: CDIFFM120_RS14465